One subsystem of L_lactis_310 (DriesClose/Validation-PaRMMoSaHN), a genome-scale metabolic model of an organism or community that the file does not name: 4 reactions and 1 gene.

1. rxn03391, EC 2.1.1.201
   S-Adenosyl-L-methionine + 2-Hexaprenyl-6-methoxy-1,4-benzoquinone -> H+ + S-Adenosyl-homocysteine + 2-Hexaprenyl-3-methyl-6-methoxy-1,4-benzoquinone  (cytosol)
   Genes: MAHDIM_09405
   KEGG R04983; MetaNetX MNXR109269

2. rxn03397_c0, EC 2.1.1.201
   S-Adenosyl-L-methionine + 2-Octaprenyl-6-methoxy-1,4-benzoquinone -> H+ + S-Adenosyl-homocysteine + 2-Octaprenyl-3-methyl-6-methoxy-1,4-benzoquinone  (cytosol)
   Genes: MAHDIM_09405
   KEGG R04990; MetaNetX MNXR105158

3. 2-Octaprenyl-6-methoxy-benzoquinol methylase, EC 2.1.1.201
   S-Adenosyl-L-methionine + 2-Octaprenyl-6-methoxy-1,4-benzoquinol -> H+ + S-Adenosyl-homocysteine + 2-Octaprenyl3-methyl-6-methoxy- 1,4-benzoquinol  (cytosol)
   Genes: MAHDIM_09405

4. R08774, EC 2.1.1.201
   S-Adenosyl-L-methionine + 2-Polyprenyl-6-methoxy-1,4-benzoquinone -> H+ + S-Adenosyl-homocysteine + 2-Polyprenyl-3-methyl-6-methoxy-1,4-benzoquinone  (cytosol)
   Genes: MAHDIM_09405

Subsystem: ubiquinol-8 biosynthesis (eukaryotic)